Tryptophan metabolism in Escherichia coli O26 H11 str CVM10021
Subsystem of AGORA2 Escherichia coli O26 H11 str CVM10021, a genome-scale metabolic model of Escherichia coli O26 H11 str CVM10021, version 2.01. It holds 11 reactions and 12 genes.

- 2 Acetyl-CoA ⇌ Acetoacetyl-CoA + CoA in the cytosol. Acetyl Coenzyme A C-Acetyltransferase (EC 2.3.1.9), encoded by (BC55_RS08225 or BC55_RS21720) or (BC55_RS21720 or BC55_RS08225 or BC55_RS17665). Rhea 21039; KEGG R00238; MetaNetX MNXR95194.
- chorismate + L-glutamine → anthranilate + L-glutamate + H+ + Pyruvate in the cytosol. anthranilate synthase (EC 4.1.3.27), encoded by 1165950.3.1895_1.peg or 1165950.3.1896_2_5.peg. MetaNetX MNXR32743.
- anthranilate + 5-Phospho-alpha-D-ribose 1-diphosphate → Diphosphate + N-(5-Phospho-D-ribosyl)anthranilate in the cytosol. anthranilate phosphoribosyltransferase (EC 2.4.2.18), encoded by 1165950.3.1896_2_5.peg. MetaNetX MNXR68365.
- N-(5-Phospho-D-ribosyl)anthranilate ⇌ 1-(2-Carboxyphenylamino)-1-deoxy-D-ribulose 5-phosphate in the cytosol. phosphoribosylanthranilate isomerase (EC 5.3.1.24), encoded by 1165950.3.1897_9_6.peg. MetaNetX MNXR4422.
- 1-(2-Carboxyphenylamino)-1-deoxy-D-ribulose 5-phosphate + H+ → C-(3-Indolyl)-glycerol 3-phosphate + CO2 + H2O in the cytosol. indole-3-glycerol-phosphate synthase (EC 4.1.1.48), encoded by 1165950.3.1897_9_6.peg. MetaNetX MNXR3091.
- C-(3-Indolyl)-glycerol 3-phosphate + L-serine → Glyceraldehyde 3-phosphate + H2O + L-tryptophan in the cytosol. tryptophan synthase (indoleglycerol phosphate) (EC 4.2.1.20), encoded by 1165950.3.1898_11.peg or 1165950.3.1899_10.peg. MetaNetX MNXR7565.
- C-(3-Indolyl)-glycerol 3-phosphate ⇌ Glyceraldehyde 3-phosphate + Indole in the cytosol. (1S,2R)-1-C-(indol-3-yl)glycerol 3-phosphate (EC 4.2.1.20), encoded by BC55_RS18025 and BC55_RS18020. MetaNetX MNXR9546.
- Indole + L-serine → H2O + L-tryptophan in the cytosol. tryptophan synthase (indole) (EC 4.2.1.122, 4.2.1.20), encoded by BC55_RS18025 and BC55_RS18020.
- O2 + L-tryptophan → CO2 + H2O + Indole-3-acetamide in the cytosol. Tryptophan 2-monooxygenase (EC 1.13.12.3), no gene assigned. MetaNetX MNXR7538.
- H2O + L-tryptophan → Indole + Ammonium + Pyruvate in the cytosol. Tryptophanase (L-tryptophan) irreversible, no gene assigned.
- chorismate + Ammonium → anthranilate + H2O + H+ + Pyruvate in the cytosol. anthranilate synthase 2 (EC 4.1.3.27), encoded by BC55_RS18040 and BC55_RS18035. MetaNetX MNXR81688.